SRR9220419.asm1 (Gibbons-Lab/2021_microbiome_course_data), a genome-scale metabolic model of an organism or community that the file does not name: subsystems with one or two reactions
The model file names no subsystems; reactions are grouped by the subsystem or pathway that their identifiers have in BiGG, VMH, KEGG or MetaCyc, so a group may be only a fragment of its pathway.

1 2 Propanediol Catabolism
1. R Propane 1 2 diol dehydratase
   (R)-Propane-1,2-diol -> H2O + Propanal  (cytosol)

Alternate Carbon
1. 1,3-propanediol dehydrogenase
   H+ + L-Lactaldehyde + NADPH <-> 1,3-Propanediol + NADP+  (cytosol)
   Genes: k141_17_95

Pantothenate and CoA biosynthesis
1. 2-dehydropantoate formaldehyde-lyase (3-methyl-2-oxobutanoate-forming), EC 2.1.2.11, 4.1.2.12
   2-Dehydropantoate <-> 3-Methyl-2-oxobutanoate + Formaldehyde  (cytosol)

Alanine, aspartate and glutamate metabolism
1. 3-Aminopropanoate 2-oxoglutarate aminotransferase
   2-Oxoglutarate + Beta-Alanine <-> L-Glutamate + Malonate semialdehyde  (cytosol)
2. MSADC
   H+ + Malonate semialdehyde <-> Acetaldehyde + CO2  (cytosol)

Aromatic Acid Breakdown
1. Aldehyde dehydrogenase  4 hydroxyphenylacetaldehyde  NAD, EC 1.2.1.53
   4-Hydroxyphenylacetaldehyde + H2O + NAD+ <-> 4-Hydroxyphenylacetate + 2 H+ + NADH  (cytosol)
   Genes: k141_17_5

Other Amino Acid Metabolism
1. 4 acetamidobutyrate deacetylase, EC 3.5.1.63
   4 Acetamidobutanoate + H2O -> 4-Aminobutanoate + Acetate  (cytosol)
2. Choline dehydrogenase, EC 1.1.1.1
   Choline + NAD+ -> Betaine aldehyde + H+ + NADH  (cytosol)
   Genes: k141_0_25 or k141_61_108

Aminosugars metabolism
1. Phosphoacetylglucosamine mutase, EC 5.4.2.3
   N-Acetyl-D-glucosamine 6-phosphate <-> N-Acetyl-D-glucosamine 1-phosphate  (cytosol)
   Genes: k141_30_17

Glycolysis/Gluconeogensis/Butanoate metabolism
1. Acetolactate synthase (step 1)
   H+ + Pyruvate + Thiamine diphosphate -> 2-(alpha-Hydroxyethyl)thiamine diphosphate + CO2  (cytosol)

Amino acid metabolism: Valine, Leucine and Isoleucine biosynthesis
1. Acetolactate synthase (step 2)
   2-(alpha-Hydroxyethyl)thiamine diphosphate + Pyruvate -> (S)-2-Acetolactate + Thiamine diphosphate  (cytosol)
   Genes: k141_50_83

Fatty Acid Degradation
1. Acyl-CoA dehydrogenase (tetradecanoyl-CoA), EC 1.3.99.3
   NAD+ + Tetradecanoyl-CoA (n-C14:0CoA) <-> H+ + NADH + Trans-Tetradec-2-enoyl-CoA  (cytosol)

Riboflavin metabolism
1. Acid phosphatase (FMN), EC 3.1.3.102, 3.1.3.2
   FMN C17H19N4O9P + H2O -> Phosphate + Riboflavin C17H20N4O6  (cytosol)
   Genes: k141_44_28 or k141_49_29 or k141_50_37

Selenoamino acid metabolism
1. O3-Acetyl-L-serine acetate-lyase (adding hydrogen sulfide), cytosol, EC 2.5.1.47
   O-Acetyl-L-serine + Selenide -> Acetate + Selenocysteine  (cytosol)
   Genes: k141_0_22
2. Selenocysteine lyase (nadph)
   NADPH + Selenocysteine -> L-Alanine + NADP+ + Selenide  (cytosol)
   Genes: k141_44_3 or k141_61_6

Alternate Carbon, Butanediol Metabolism
1. Acetoin dehydrogenase
   R Acetoin + CoA + NAD+ -> Acetaldehyde + Acetyl-CoA + H+ + NADH  (cytosol)
   Genes: k141_22_20 or k141_50_83

Vitamins & Cofactor Biosynthesis
1. MNXR85327, EC 3.5.1.90
   Adenosyl cobinamide + H2O <-> Adenosyl-cobyric acid + 1-Aminopropan-2-ol  (cytosol)

aminophosphonate metabolism
1. 2 aminoethylphosphonate pyruvate transaminase, EC 2.6.1.37
   2-Aminoethylphosphonate + Pyruvate -> Phosphonoacetaldehyde + L-Alanine + H+  (cytosol)

Thiamine metabolism
1. 4 amino 5 hydroxymethyl 2 methylpyrimidine synthetase
   5-amino-1-(5-phospho-D-ribosyl)imidazole + 2 H+ -> 4-Amino-5-hydroxymethyl-2-methylpyrimidine + Glycolaldehyde + Phosphate  (cytosol)
   Genes: k141_44_33
2. Thiamin phosphatase, EC 3.1.3.2
   H2O + Thiamin monophosphate -> Phosphate + Thiamin  (cytosol)

Coenzymes and prosthetic groups
1. 4 amino 5 hydroxymethyl 2 methylpyrimidine synthetase
   5-amino-1-(5-phospho-D-ribosyl)imidazole + H2O -> 4-Amino-5-hydroxymethyl-2-methylpyrimidine + Glycolaldehyde + 0.5 O2 + Phosphate  (cytosol)
   Genes: k141_44_33

Amino acid metabolism: Cysteine and Methionine metabolism
1. O-aceytlhomoserine thiol lyase
   O Acetyl L homoserine + Hydrogen sulfide -> Acetate + L-Homocysteine + H+  (cytosol)
   Genes: k141_31_19

IMP Biosynthesis
1. Phosphoribosylaminoimidazole carboxylase, EC 4.1.1.21
   5-amino-1-(5-phospho-D-ribosyl)imidazole + CO2 <-> 5-amino-1-(5-phospho-D-ribosyl)imidazole-4-carboxylate + H+  (cytosol)
   Genes: k141_57_52

Arabinogalactan biosynthesis
1. ALDR
   D Arabinose + H+ + NADPH -> Arabl D c + NADP+  (cytosol)
2. AL4D
   Arabl D c + NAD+ -> H+ + NADH + D-Xylulose  (cytosol)
   Genes: k141_41_34

Glycerolipid metabolism
1. Alcohol dehydrogenase  glycerol  NADP, EC 1.1.1.2, 1.1.1.21, 1.1.1.372, 1.1.1.72
   D-Glyceraldehyde + H+ + NADPH <-> Glycerol + NADP+  (cytosol)
   Genes: k141_0_25 or k141_17_93 or k141_61_108 or k141_65_9
2. D-Glyceraldehyde dehydrogenase, EC 1.2.1.3
   D-Glyceraldehyde + H2O + NAD+ -> (R)-Glycerate + 2 H+ + NADH  (cytosol)
   Genes: k141_17_5

Tryptophan metabolism
1. Aldehyde dehydrogenase (indole-3-acetaldehyde, NAD), EC 1.2.1.3
   H2O + Indole 3 acetaldehyde + NAD+ -> 2 H+ + Indole 3 acetate + NADH  (cytosol)
   Genes: k141_17_5
2. Tryptophan transaminase, EC 2.6.1.27
   2-Oxoglutarate + L-Tryptophan <-> L-Glutamate + Indolepyruvate  (cytosol)
   Genes: k141_17_20 or k141_35_205 or k141_50_96

Cofactor and Prosthetic Group Biosynthesis, Pantothenate and CoA Biosynthesis
1. ATP:pantetheine-4'-phosphate adenylyltransferase, EC 2.7.7.3
   ATP + H+ + Pantetheine 4'-phosphate -> Dephospho-CoA + Diphosphate  (cytosol)
   Genes: k141_38_114

Sulfur metabolism
1. Adenosine 5'-phosphosulfate reductase;, EC 1.8.4.10
   Adenosine 5'-phosphosulfate + Reduced thioredoxin -> AMP + 2 H+ + Sulfite + Oxidized thioredoxin  (cytosol)
   Genes: k141_39_77
2. Metanesulfonate reductase  NADPH2, EC 1.8.2.2
   Methanethiol + 3 H2O + 3 NADP+ <-> 4 H+ + Methanesulfonate + 3 NADPH  (cytosol)

Pentose and glucuronate interconversions
1. Arabinose reductase, EC 1.1.1.2, 1.1.1.21
   L-Arabinose + H+ + NADPH -> L Arabinitol + NADP+  (cytosol)
   Genes: k141_17_93 or k141_17_94

Cell Envelope Biosynthesis, Cellulose Metabolism
1. Cellulose synthase  UDP forming
   H2O [cytosol] + 4 UDPglucose [cytosol] -> Cellulose (n=4 repeating units) [periplasm] + 4 H+ [cytosol] + 4 UDP [cytosol]

Other function
1. Choline dehydrogenase  FAD dependent, EC 1.1.99.1
   Choline + FAD -> Betaine aldehyde + FADH2  (cytosol)
   Genes: k141_0_25

Carbon metabolism
1. MNXR26399
   Carbon monoxide + 2 Oxidized ferredoxin + H2O <-> CO2 + 2 Reduced ferredoxin + 2 H+  (cytosol)
   Genes: k141_27_7

Membrane bioenergetics
1. Menaquinol oxidase  71 protons
   2 H+ [cytosol] + Menaquinol 7 [cytosol] + 0.5 O2 [cytosol] -> H2O [cytosol] + 2 H+ [extracellular space] + Menaquinone 7 [cytosol]
   Genes: k141_50_70
2. FMN reductase  NADPH dependent
   FMN C17H19N4O9P + H+ + NADPH -> Flavin mononucleotide reduced C17H21N4O9P + NADP+  (cytosol)

Alternate Carbon and Nitrogen source, D Amino acids Metabolism
1. D Amino acid dehydrogenase  D met
   FAD + H2O + D-Methionine -> 2-keto-4-methylthiobutyrate + FADH2 + Ammonium  (cytosol)

Lipids
1. Enoyl CoA hydratase  bacterial, EC 4.2.1.17
   2-Methylprop-2-enoyl-CoA + H2O + H+ <-> S 3 Hydroxyisobutyryl CoA C25H38N7O18P3S  (cytosol)
2. B-ketoacyl synthetase (n-C14:0), EC 2.3.1.41
   Acetyl-CoA + 17 H+ + 6 Malonyl CoA + 12 NADPH -> 6 CO2 + 7 CoA + 5 H2O + 12 NADP+ + Tetradecanoate (n-C14:0)  (cytosol)
   Genes: (k141_19_37 and k141_19_38 and k141_19_39 and k141_19_42) or (k141_19_35 and k141_19_37 and k141_19_38 and k141_19_39 and k141_19_42)

Methane metabolism
1. Formate dehydrogenase, EC 1.2.1.2
   Formate + NAD+ -> CO2 + NADH  (cytosol)
   Genes: k141_27_14 or k141_27_20 or k141_27_27

Phosphate and sulfur
1. FMN dependent monooxygenase  hexanesulfonate
   Flavin mononucleotide reduced C17H21N4O9P + Hexanesulfonate + O2 -> FMN C17H19N4O9P + H2O + H+ + Hexanal + Sulfite  (cytosol)
2. FMN dependent monooxygenase  taurine
   Flavin mononucleotide reduced C17H21N4O9P + O2 + Taurine -> Aminoacetaldehyde C2H5NO + FMN C17H19N4O9P + H2O + H+ + Sulfite  (cytosol)

One carbon pool by folate
1. FGFT_1
   N1-(5-Phospho-D-ribosyl)glycinamide + H2O + 5,10-Methenyltetrahydrofolate -> N2-Formyl-N1-(5-phospho-D-ribosyl)glycinamide + 2 H+ + 5,6,7,8-Tetrahydrofolate  (cytosol)
   Genes: k141_57_58

Cholesterol metabolism
1. Farnesyltranstransferase, EC 2.5.1.29
   Farnesyl diphosphate + Isopentenyl diphosphate -> Geranylgeranyl diphosphate + Diphosphate  (cytosol)
   Genes: k141_54_13 or k141_61_101

Vitamin B12 and protoheme metabolism
1. GDOCBIK
   Adenosyl cobinamide + GTP <-> Adenosyl cobinamide phosphate + GDP + H+  (cytosol)

Alternate Carbon, Ascorbate and Aldarate Metabolism
1. Glucoronate dehydrogenase
   D-Glucuronate + H2O + NAD+ <-> D-Glucarate + 2 H+ + NADH  (cytosol)

Hydrogen production
1. Bidirectional [NiFe] Hydrogenase, EC 1.12.1.3, 1.12.1.5
   H+ + NADPH <-> Hydrogen + NADP+  (cytosol)

Sulfite metabolism
1. 3-Mercaptopyruvate:Cyanide Sulfurtransferase
   Mercaptopyruvate + Sulfite -> Pyruvate + Thiosulfate  (cytosol)

Citrate cycle (TCA cycle)
1. Isocitrate dehydrogenase (NAD), EC 1.1.1.286, 1.1.1.41
   Isocitrate + NAD+ <-> 2-Oxoglutarate + CO2 + NADH  (cytosol)
   Genes: k141_35_14

Stickland Reaction
1. Branched-chain-amino-acid transaminase
   (S)-3-Methyl-2-oxopentanoate + L-Glutamate <-> 2-Oxoglutarate + L-Isoleucine  (cytosol)
   Genes: k141_50_66

Fatty acid elongation
1. B-ketoacyl synthetase (palmitate, n-C16:0), EC 2.3.1.41, 2.3.1.85
   Acetyl-CoA + 20 H+ + 7 Malonyl CoA + 14 NADPH -> 7 CO2 + 8 CoA + 6 H2O + Hexadecanoate (n-C16:0) + 14 NADP+  (cytosol)
   Genes: (k141_19_37 and k141_19_42) or (k141_19_37 and k141_19_38 and k141_19_39) or (k141_19_35 and k141_19_37 and k141_19_38 and k141_19_39 and k141_19_42)

Terpenoid backbone biosynthesis
1. MECDPDH4E
   2-C-methyl-D-erythritol 2,4-cyclodiphosphate + Reduced ferredoxin + H+ <-> Oxidized ferredoxin + 1-hydroxy-2-methyl-2-(E)-butenyl 4-diphosphate + H2O  (cytosol)
   Genes: k141_61_105
2. 2C-methyl-D-erythritol 2,4 cyclodiphosphate dehydratase
   2-C-methyl-D-erythritol 2,4-cyclodiphosphate + NADPH -> 1-hydroxy-2-methyl-2-(E)-butenyl 4-diphosphate + H2O + NADP+  (cytosol)
   Genes: k141_61_105

Cofactor and Prosthetic Group Biosynthesis, Terpenoid backbone biosynthesis
1. 2-C-methyl-D-erythritol 4-phosphate cytidylyltransferase
   2-C-methyl-D-erythritol 4-phosphate + CTP + H+ -> 4-(cytidine 5'-diphospho)-2-C-methyl-D-erythritol + Diphosphate  (cytosol)

Mannitol Metabolism
1. Mannitol dehydrogenase (fructose), EC 1.1.1.11, 1.1.1.67
   D-Mannitol + NAD+ -> D-Fructose + H+ + NADH  (cytosol)
   Genes: k141_65_9
2. Mannitol dehydrogenase, EC 1.1.1.255
   D-Mannitol + NAD+ <-> H+ + D-Mannose + NADH  (cytosol)
   Genes: k141_65_9

Cofactor biosynthesis: Folate biosynthesis
1. 5, 10 methylenetetrahydrofolate reductase NADPH, EC 1.5.1.20
   2 H+ + 5,10-Methylenetetrahydrofolate + NADPH -> 5-Methyltetrahydrofolate + NADP+  (cytosol)
   Genes: k141_30_8

NAD Metabolism
1. Nicotinate-mononucleotide adenylyltransferase, EC 6.3.5.1
   ATP + Deamino-NAD+ + L-Glutamine + H2O -> AMP + L-Glutamate + H+ + NAD+ + Diphosphate  (cytosol)
   Genes: k141_32_27
2. NMN synthetase, EC 2.4.2.12
   H+ + Nicotinamide + 5-Phospho-alpha-D-ribose 1-diphosphate -> NMN + Diphosphate  (cytosol)

Nitrite metabolism
1. NAR_syn_2
   Reduced ferredoxin + 2 H+ + Nitrate -> Oxidized ferredoxin + H2O + Nitrite  (cytosol)
   Genes: k141_27_27

beta-Alanine metabolism
1. Nalpha-(beta-alanyl)-L-histidine hydrolase IR
   L-Carnosine + H2O -> Beta-Alanine + L-Histidine  (cytosol)
   Genes: k141_35_167

Other
1. Ammomnium proton dissociation
   H+ + Ammonia <-> Ammonium  (cytosol)
   Genes: none (spontaneous)

Biomass and maintenance functions
1. Nucleoside-triphosphatase (ATP), EC 3.6.1.15, 3.6.1.3, 3.6.1.5, 3.6.1.8, 3.6.3.1, 3.6.3.10, 3.6.3.11, 3.6.3.12, 3.6.3.14, 3.6.3.15, 3.6.3.16, 3.6.3.17, 3.6.3.18, 3.6.3.19, 3.6.3.2, 3.6.3.20, 3.6.3.21, 3.6.3.22, 3.6.3.23, 3.6.3.24, 3.6.3.25, 3.6.3.26, 3.6.3.27, 3.6.3.28, 3.6.3.29, 3.6.3.3, 3.6.3.30, 3.6.3.31, 3.6.3.32, 3.6.3.33, 3.6.3.34, 3.6.3.35, 3.6.3.36, 3.6.3.37, 3.6.3.38, 3.6.3.39, 3.6.3.4, 3.6.3.40, 3.6.3.41, 3.6.3.42, 3.6.3.43, 3.6.3.44, 3.6.3.46, 3.6.3.47, 3.6.3.48, 3.6.3.49, 3.6.3.5, 3.6.3.50, 3.6.3.51, 3.6.3.52, 3.6.3.53, 3.6.3.54, 3.6.3.6, 3.6.3.7, 3.6.3.8, 3.6.3.9, 3.6.4.1, 3.6.4.10, 3.6.4.11, 3.6.4.12, 3.6.4.13, 3.6.4.2, 3.6.4.3, 3.6.4.4, 3.6.4.5, 3.6.4.6, 3.6.4.7, 3.6.4.8, 3.6.4.9
   ATP + H2O -> ADP + H+ + Phosphate  (cytosol)
   Genes: k141_36_46 or k141_39_68
2. ATP maintenance requirement, EC 3.6.1.15, 3.6.1.3, 3.6.1.5
   ATP + H2O -> ADP + H+ + Phosphate  (cytosol)

TCA cycle
1. Pyruvate carboxylase, EC 6.4.1.1
   ATP + Bicarbonate + Pyruvate -> ADP + H+ + Oxaloacetate + Phosphate  (cytosol)
   Genes: k141_19_34 or k141_19_36
2. Pyruvate dehydrogenase (dihydrolipoamide dehydrogenase) reversible, EC 1.8.1.4
   Dihydrolipoamide + NAD+ -> H+ + Lipoamide + NADH  (cytosol)
   Genes: k141_41_26

Gluconeogenesis
1. Pyruvate dehydrogenase (dihydrolipoamide) reversible, EC 2.3.1.12, 2.3.1.168
   S-Acetyldihydrolipoamide + CoA <-> Acetyl-CoA + Dihydrolipoamide  (cytosol)

Vitamin B6 metabolism
1. Pyridoxamine-pyruvic transaminase
   Pyridoxamine + Pyruvate <-> L-Alanine + Pyridoxal  (cytosol)

Aromatic Compounds Degradation, Phenylacetyl CoA Catabolom
1. Phenethylamine pqq  oxidoreductase  deaminating
   H2O + Phenethylamine + Pyrroloquinoline-quinone -> Ammonium + Phenylacetaldehyde + Reduced pyrroloquinoline-quinone  (periplasm)
2. Phenylpyruvate decarboxylase, EC 4.1.1.-, 4.1.1.43
   H+ + Phenylpyruvate -> CO2 + Phenylacetaldehyde  (cytosol)

Pyruvate metabolism/TCA Reactions
1. Phosphoenolpyruvate carboxylase
   Bicarbonate + Phosphoenolpyruvate -> Oxaloacetate + Phosphate  (cytosol)
   Genes: k141_36_2

Phosphonate and phosphate metabolism
1. PHHL2
   Phosphonoacetaldehyde + H2O + H+ + NAD+ -> NADH + Phosphonoacetate  (cytosol)
   Genes: k141_17_5
2. PHHL
   H2O + Phosphonoacetate <-> Acetate + 3 H+ + Phosphate  (cytosol)

Inorganic polyphosphates metabolism
1. Polyphosphate utilization  GDP dependent
   47 GDP + Polyphosphate 50 -> 47 GTP + Inorganic triphosphate  (cytosol)
   Genes: k141_55_2
2. Polyphosphate kinase  PolyP synthesis
   47 ATP + Inorganic triphosphate <-> 47 ADP + Polyphosphate 50  (cytosol)
   Genes: k141_55_2

CoA Biosynthesis
1. 4'-Phosphopantothenate:L-cysteine ligase, EC 6.3.2.5
   D-4'-Phosphopantothenate + ATP + L-Cysteine -> N-((R)-4-Phosphopantothenoyl)-L-cysteine + AMP + H+ + Diphosphate  (cytosol)
   Genes: k141_25_7

Translation
1. Pseudouridylate synthase
   Alpha-D-Ribose 5-phosphate + Uracil -> H2O + Pseudouridine 5 phosphate  (cytosol)
   Genes: k141_38_93

Raffinose Metabolism
1. Raffinose hydrolyzing enzyme, EC 3.2.1.26
   H2O + Raffinose -> D-Fructose + Melibiose  (cytosol)
   Genes: k141_35_73 or k141_48_19

Alternate Carbon source
1. Raffinose hydrolase, EC 3.2.1.26
   H2O + Raffinose -> D-Fructose + Melibiose  (periplasm)
   Genes: k141_48_19

Aminosugar metabolism
1. UDP-N-acetyl-D-glucosamine 2-epimerase (Hydrolysis), EC 3.2.1.183, 5.1.3.14, 5.1.3.7
   H2O + UDP-N-acetyl-D-glucosamine <-> N-Acetyl-D-mannosamine + H+ + UDP  (cytosol)
   Genes: k141_15_11 or k141_38_12
2. UDP-N-acetylglucosamine 4-epimerase, EC 5.1.3.2, 5.1.3.7
   UDP-N-acetyl-D-glucosamine <-> UDP-N-acetyl-D-galactosamine  (cytosol)
   Genes: k141_54_4

Amino sugar and nucleotide sugar metabolism
1. UAGHD
   H+ + NADH + UDP-N-acetyl-3-O-(1-carboxyvinyl)-D-glucosamine -> NAD+ + UDP-N-acetylmuramate  (cytosol)
   Genes: k141_54_2

Peptidoglycan Metabolism
1. UDP-N-acetylglucosamine-N-acetylmuramyl-(pentapeptide)pyrophosphoryl-undecaprenol N-acetylglucosamine transferase, EC 2.4.1.227
   Undecaprenyl-diphospho-N-acetylmuramoyl-L-alanyl-gamma-D-glutamyl-L-lysyl-D-alanyl-D-alanine + UDP-N-acetyl-D-glucosamine -> H+ + Undecaprenyl-diphospho-N-acetylmuramoyl-(N-acetylglucosamine)-L-alanyl-gamma-D-glutamyl-L-lysyl-D-alanyl-D-alanine + UDP  (cytosol)
   Genes: k141_63_16